# Biotin metabolism - Shigella flexneri 2457T (serotype 2a)
KEGG pathway sfx00780
Organism: Shigella flexneri 2457T (serotype 2a) (Prokaryotes > Bacteria > Enterobacteria > Shigella)
The steps and any description are KEGG's general ones. This genome's genes are matched to them by orthology.
Class: Metabolism > Metabolism of cofactors and vitamins

Pimeloyl-ACP biosynthesis, BioC-BioH pathway, malonyl-ACP => pimeloyl-ACP (module M00572, complete in this genome):
Step 1: Malonyl-[acyl-carrier protein] => Malonyl-[acp] methyl ester. S-Adenosyl-L-methionine + Malonyl-[acyl-carrier protein] <=> S-Adenosyl-L-homocysteine + Malonyl-[acp] methyl ester (R09543, EC 2.1.1.197). Catalysed by malonyl-CoA O-methyltransferase: bioC (S0768).
Step 2: Malonyl-[acp] methyl ester => 3-Ketoglutaryl-[acp] methyl ester. Malonyl-[acp] methyl ester + Malonyl-[acyl-carrier protein] <=> 3-Ketoglutaryl-[acp] methyl ester + CO2 + Acyl-carrier protein (R10115, EC 2.3.1.179, 2.3.1.41). Catalysed by 3-oxoacyl-[acyl-carrier-protein] synthase I: fabB (S2534); 3-oxoacyl-[acyl-carrier-protein] synthase II: fabF (S1179).
Step 3: 3-Ketoglutaryl-[acp] methyl ester => 3-Hydroxyglutaryl-[acp] methyl ester. 3-Ketoglutaryl-[acp] methyl ester + NADPH + H+ <=> 3-Hydroxyglutaryl-[acp] methyl ester + NADP+ (R10116, EC 1.1.1.100). Catalysed by 3-oxoacyl-[acyl-carrier protein] reductase: fabG (S1177).
Step 4: 3-Hydroxyglutaryl-[acp] methyl ester => Enoylglutaryl-[acp] methyl ester. 3-Hydroxyglutaryl-[acp] methyl ester <=> Enoylglutaryl-[acp] methyl ester + H2O (R10117, EC 4.2.1.59). Catalysed by 3-hydroxyacyl-[acyl-carrier-protein] dehydratase: fabZ (S0173).
Step 5: Enoylglutaryl-[acp] methyl ester => Glutaryl-[acp] methyl ester. Enoylglutaryl-[acp] methyl ester + NADPH + H+ <=> Glutaryl-[acp] methyl ester + NADP+ (R10118, EC 1.3.1.10). Catalysed by enoyl-[acyl-carrier protein] reductase I: fabI (S1375).
Step 6: Glutaryl-[acp] methyl ester => 3-Ketopimeloyl-[acp] methyl ester. Glutaryl-[acp] methyl ester + Malonyl-[acyl-carrier protein] <=> 3-Ketopimeloyl-[acp] methyl ester + CO2 + Acyl-carrier protein (R10119, EC 2.3.1.179, 2.3.1.41). Catalysed by 3-oxoacyl-[acyl-carrier-protein] synthase I: fabB; 3-oxoacyl-[acyl-carrier-protein] synthase II: fabF.
Step 7: 3-Ketopimeloyl-[acp] methyl ester => 3-Hydroxypimeloyl-[acp] methyl ester. 3-Ketopimeloyl-[acp] methyl ester + NADPH + H+ <=> 3-Hydroxypimeloyl-[acp] methyl ester + NADP+ (R10120, EC 1.1.1.100). Catalysed by 3-oxoacyl-[acyl-carrier protein] reductase: fabG.
Step 8: 3-Hydroxypimeloyl-[acp] methyl ester => Enoylpimeloyl-[acp] methyl ester. 3-Hydroxypimeloyl-[acp] methyl ester <=> Enoylpimeloyl-[acp] methyl ester + H2O (R10121, EC 4.2.1.59). Catalysed by 3-hydroxyacyl-[acyl-carrier-protein] dehydratase: fabZ.
Step 9: Enoylpimeloyl-[acp] methyl ester => Pimeloyl-[acyl-carrier protein] methyl ester. Enoylpimeloyl-[acp] methyl ester + NADPH + H+ <=> Pimeloyl-[acyl-carrier protein] methyl ester + NADP+ (R10122, EC 1.3.1.10). Catalysed by enoyl-[acyl-carrier protein] reductase I: fabI.
Step 10: Pimeloyl-[acyl-carrier protein] methyl ester => Pimeloyl-[acyl-carrier protein]. Pimeloyl-[acyl-carrier protein] methyl ester + H2O <=> Pimeloyl-[acyl-carrier protein] + Methanol (R09725, EC 3.1.1.85). Catalysed by pimeloyl-[acyl-carrier protein] methyl ester esterase: bioH (S4329).

Biotin biosynthesis, pimeloyl-ACP/CoA => biotin (module M00123, complete in this genome):
Step 1: Pimeloyl-[acyl-carrier protein] => 8-Amino-7-oxononanoate. Pimeloyl-[acyl-carrier protein] + L-Alanine <=> 8-Amino-7-oxononanoate + Acyl-carrier protein + CO2 (R10124, EC 2.3.1.47). Catalysed by 8-amino-7-oxononanoate synthase: bioF (S0767).
Step 2: New starting compound: Pimeloyl-CoA => 8-Amino-7-oxononanoate. Pimeloyl-CoA + L-Alanine <=> 8-Amino-7-oxononanoate + CoA + CO2 (R03210, EC 2.3.1.47). Catalysed by 8-amino-7-oxononanoate synthase: bioF.
Step 3: 8-Amino-7-oxononanoate => 7,8-Diaminononanoate. S-Adenosyl-L-methionine + 8-Amino-7-oxononanoate <=> S-Adenosyl-4-methylthio-2-oxobutanoate + 7,8-Diaminononanoate (R03231, EC 2.6.1.62). Catalysed by adenosylmethionine---8-amino-7-oxononanoate aminotransferase: bioA (S0765).
Step 4: 7,8-Diaminononanoate => Dethiobiotin. ATP + 7,8-Diaminononanoate + CO2 <=> ADP + Orthophosphate + Dethiobiotin (R03182, EC 6.3.3.3). Catalysed by dethiobiotin synthetase: bioD (S0769), S1746.
Step 5: Dethiobiotin => Biotin. Dethiobiotin + Sulfur donor + 2 S-Adenosyl-L-methionine + 2 e- + 2 H+ <=> Biotin + 2 L-Methionine + 2 5'-Deoxyadenosine (R01078, EC 2.8.1.6). Catalysed by biotin synthase: bioB (S0766).

Further reactions:
* 8-Amino-7-(carboxyamino)nonanoate => Dethiobiotin. 8-Amino-7-(carboxyamino)nonanoate + ATP <=> Dethiobiotin + ADP + Orthophosphate (R12934, EC 6.3.3.3). Catalysed by dethiobiotin synthetase: bioD, S1746.
* Biotin => Biotinyl-5'-AMP. ATP + Biotin <=> Diphosphate + Biotinyl-5'-AMP (R01074, EC 6.3.4.15). Catalysed by BirA family transcriptional regulator, biotin operon repressor / biotin---[acetyl-CoA-carboxylase] ligase: birA (S3689).
* Biotinyl-5'-AMP => Holo-[carboxylase]. Biotinyl-5'-AMP + Apo-[carboxylase] <=> AMP + Holo-[carboxylase] (R05145, EC 6.3.4.15). Catalysed by BirA family transcriptional regulator, biotin operon repressor / biotin---[acetyl-CoA-carboxylase] ligase: birA.
* Biotin sulfoxide => Biotin. Biotin sulfoxide + NADPH + H+ <=> Biotin + NADP+ + H2O (R10127, EC 1.-.-.-). Catalysed by biotin/methionine sulfoxide reductase: bisC (S4184).

Other genes on the map:
* S3226: putative class II aminotransferase [K00654; EC 2.3.1.50]

Modules complete in this genome:
* Biotin biosynthesis, pimeloyl-ACP/CoA => biotin (M00123)
* Pimeloyl-ACP biosynthesis, BioC-BioH pathway, malonyl-ACP => pimeloyl-ACP (M00572)
